521097.5 (emmamglass/ProbioticsAndWomensHealth): Lipopolysaccharide biosynthesis
Organism: Capnocytophaga ochracea DSM 7271
13 reactions and 16 genes.
The model file names no subsystems; reactions are grouped by the subsystem or pathway that their identifiers have in BiGG, VMH, KEGG or MetaCyc, so a group may be only a fragment of its pathway.
The model names genes by KEGG entries, such as coc:Coch_2057. These are probably homologs, not this organism's own genes.

1. 2-Dehydro-3-deoxy-D-octonate-8-phosphate (rxn32365_c), EC 2.5.1.55, 4.1.2.16
   Phosphoenolpyruvate + D-Arabinose5-phosphate + H2O -> 3-Deoxy-D-manno-octulosonate8-phosphate + Phosphate  (cytosol)
   Genes: coc:Coch_2057

2. 3-Deoxy-Manno-Octulosonate-8-Phosphatase (rxn32076_c), EC 3.1.3.45
   H2O + 3-Deoxy-D-manno-octulosonate8-phosphate -> Phosphate + KDO  (cytosol)
   Genes: coc:Coch_1610

3. CTP:3-deoxy-D-manno-octulosonate cytidylyltransferase (rxn02405_c), EC 2.7.7.38
   CTP + KDO -> CMP-KDO + PPi + H+  (cytosol)
   Genes: coc:Coch_0027 or lyj:FKV23_08795

4. Cmp-3-Deoxy-D-Manno-Oct-2-Ulosonate:(Kdo)-Lipid Iva 3-Deoxy-D-Manno-Oct-2-Ulosonate Transferase (rxn03439_c), EC 2.4.99.13
   KDO-lipid IV(A) + CMP-KDO <-> kdo2-lipid iva + CMP + H+  (cytosol)
   Genes: coc:Coch_0689

5. LAUROYLACYLTRAN-RXN (rxn20026_c), EC 2.3.1.-, 2.3.1.241
   kdo2-lipid iva + Dodecanoyl-ACP <-> Lauroyl-KDO2-lipid IV(A) + ACP  (cytosol)
   Genes: coc:Coch_0299 or gph:GEMMAAP_10880

6. Endotoxin Synthesis (myristoyl transferase) (rxn06848_c), EC 2.3.1.-
   kdo2-lipid a + ACP <-> Lauroyl-KDO2-lipid IV(A) + Myristoyl-ACP  (cytosol)
   Genes: btrh:F543_17070

7. (R)-3-Hydroxytetradecanoly-[Acyl-Carrier-Protein]:Udp-N-Acetyl-Glucosamine 3-O-(3-Hydroxytetradecanoyl)Transferase (rxn06729_c), EC 2.3.1.129
   UDP-N-acetylglucosamine + H+ + HMA <-> UDP-3-O-(beta-hydroxymyristoyl)-N-acetylglucosamine + ACP  (cytosol)
   Genes: coc:Coch_1757

8. LpxC deacetylase (rxn31098_c), EC 3.5.1.108
   H2O + UDP-3-O-(beta-hydroxymyristoyl)-N-acetylglucosamine <-> Acetate + UDP-3-O-(beta-hydroxymyristoyl)-D-glucosamine  (cytosol)
   Genes: coc:Coch_1756

9. (3R)-3-Hydroxymyristoyl-[Acyl-Carrier Protein]:Udp-3-O-[(3R)-3-Hydroxymyristoyl]-Alpha-D-Glucosamine N-Acetyltransferase (rxn06723_c), EC 2.3.1.191
   UDP-2,3-bis(3-hydroxytetradecanoyl)glucosamine + ACP <-> UDP-3-O-(beta-hydroxymyristoyl)-D-glucosamine + HMA  (cytosol)
   Genes: coc:Coch_1759 or coc:Coch_1755

10. Cmp-3-Deoxy-D-Manno-Oct-2-Ulosonate:Lipid Iva 3-Deoxy-D-Manno-Oct-2-Ulosonate Transferase (rxn03182_c), EC 2.4.99.12
   Lipid IV(A) + CMP-KDO <-> KDO-lipid IV(A) + CMP + H+  (cytosol)
   Genes: coc:Coch_0689

11. Udp-2,3-Diacylglucosamine Pyrophosphatase (rxn20046_c), EC 3.6.1.54
   H2O + UDP-2,3-bis(3-hydroxytetradecanoyl)glucosamine -> 2 H+ + UMP + Lipid X  (cytosol)
   Genes: coc:Coch_0614

12. Udp-2,3-Bis(3-Hydroxytetradecanoyl)Glucosamine:2,3-Bis-(3-Hydroxytetradecanoyl)-Alpha-D-Glucosaminyl-1-Phosphate 2,3-Bis(3-Hydroxytetradecanoyl)-Glucosaminyltransferase (rxn03159_c), EC 2.4.1.182
   Lipid X + UDP-2,3-bis(3-hydroxytetradecanoyl)glucosamine <-> Lipid A disaccharide + UDP  (cytosol)
   Genes: coc:Coch_2192 or bacc:BRDCF_p905

13. Lipid-A 4'-Kinase (rxn27286_c), EC 2.7.1.130
   Lipid A disaccharide + ATP <-> ADP + H+ + Lipid IV(A)  (cytosol)
   Genes: coc:Coch_0181